G_Histidine metabolism in an organism or community that the file does not name
Subsystem of H. lacustris strain haep (asaldivar93/haematococcus_lacustris), a genome-scale metabolic model of an organism or community that the file does not name. It holds 13 reactions and 6 genes.

- 2-Oxoglutarate + L-Histidinol phosphate <=> L-Glutamate + 3-(Imidazol-4-yl)-2-oxopropyl phosphate in the cytoplasm. 5-Amino-2-oxopentanoate:2-oxoglutarate aminotransferase, cytosol, encoded by KAL6753437.1.
- 2-Oxoglutarate + L-Histidinol phosphate <=> L-Glutamate + 3-(Imidazol-4-yl)-2-oxopropyl phosphate in the chloroplast. 5-Amino-2-oxopentanoate:2-oxoglutarate aminotransferase, chloroplast (EC 2.6.1.9), encoded by KAL6753437.1.
- 2 H+ + L-Histidine => CO2 + Histamine in the cytoplasm. histidine decarboxylase (EC 4.1.1.22, 4.1.1.28), encoded by KAL6763878.1.
- H2O + Histamine + O2 => H+ + Hydrogen peroxide + Imidazole-4-acetaldehyde + Ammonium in the cytoplasm. amine oxidase (EC 1.4.3.22, 1.4.3.6), encoded by KAL6747680.1.
- H+ + H2O + L-Histidinol phosphate => L-Histidinol + Phosphate in the cytoplasm. histidinol-phosphatase, cytosol (EC 3.1.3.15), encoded by KAL6761478.1.
- H2O + L-Histidinol phosphate => L-Histidinol + Phosphate in the chloroplast. histidinol-phosphatase, chloroplast (EC 3.1.3.15), encoded by KAL6761478.1.
- H2O + 1-(5-Phosphoribosyl)-ATP => H+ + Diphosphate + 1-(5-Phosphoribosyl)-AMP in the cytoplasm. phosphoribosyl-ATP diphosphatase, cytosol, no gene assigned.
- H2O + 1-(5-Phosphoribosyl)-AMP => 1-(5-Phosphoribosyl)-5-[(5-phosphoribosylamino)methylideneamino]imidazole-4-carboxamide in the cytoplasm. phosphoribosyl-AMP cyclohydrolase, cytosol, no gene assigned.
- 1-(5-Phosphoribosyl)-5-[(5-phosphoribosylamino)methylideneamino]imidazole-4-carboxamide => 5-[(5-phospho-1-deoxyribulos-1-ylamino)methylideneamino]-1-(5-phosphoribosyl)imidazole-4-carboxamide in the cytoplasm. 1-(5-phosphoribosyl)-5-[(5-phosphoribosylamino)methylideneamino]imidazole-4-carboxamide isomerase, cytosol, encoded by KAL6749430.1.
- H2O + 1-(5-Phosphoribosyl)-ATP => 4 H+ + Diphosphate + 1-(5-Phosphoribosyl)-AMP in the chloroplast. phosphoribosyl-ATP diphosphatase, chloroplast (EC 3.6.1.31), no gene assigned.
- H2O + 1-(5-Phosphoribosyl)-AMP => 1-(5-Phosphoribosyl)-5-[(5-phosphoribosylamino)methylideneamino]imidazole-4-carboxamide in the chloroplast. phosphoribosyl-AMP cyclohydrolase, chloroplast (EC 3.5.4.19), no gene assigned.
- 1-(5-Phosphoribosyl)-5-[(5-phosphoribosylamino)methylideneamino]imidazole-4-carboxamide => 5-[(5-phospho-1-deoxyribulos-1-ylamino)methylideneamino]-1-(5-phosphoribosyl)imidazole-4-carboxamide in the chloroplast. 1-(5-phosphoribosyl)-5-[(5-phosphoribosylamino)methylideneamino]imidazole-4-carboxamide isomerase, chloroplast (EC 5.3.1.16), encoded by KAL6749430.1.
- L-Glutamine + 5-[(5-phospho-1-deoxyribulos-1-ylamino)methylideneamino]-1-(5-phosphoribosyl)imidazole-4-carboxamide => 5-Amino-1-(5-Phospho-D-ribosyl)imidazole-4-carboxamide + D-erythro-1-(Imidazol-4-yl)glycerol 3-phosphate + L-Glutamate + H+ in the chloroplast. imizadole glycerol phosphate synthase, chloroplast (EC 2.4.2.-, 4.1.3.-, 4.3.2.), encoded by KAL6756741.1.